One subsystem of ModelinRefCondition_sqdg161_c (bgoli/cbmpy-dev), a genome-scale metabolic model of an organism or community that the file does not name: 44 reactions.
The model file names no subsystems; reactions are grouped by the subsystem or pathway that their identifiers have in BiGG, VMH, KEGG or MetaCyc, so a group may be only a fragment of its pathway.

1. calcium (Ca+2) transport via diffusion (extracellular to periplasm), EC 3.6.3.8
   Calcium [extracellular space] <-> Calcium [periplasm]

2. L-glutamate transport via diffusion (extracellular to periplasm)
   L-Glutamate [extracellular space] <-> L-Glutamate [periplasm]

3. Glycine transport via diffusion (extracellular to periplasm)
   Glycine [extracellular space] <-> Glycine [periplasm]

4. L-glutamine transport via diffusion (extracellular to periplasm)
   L-Glutamine [extracellular space] <-> L-Glutamine [periplasm]

5. iron (II) transport via diffusion (extracellular to periplasm)
   Fe2+ [extracellular space] <-> Fe2+ [periplasm]

6. molybdate transport via diffusion (extracellular to periplasm)
   Molybdate [extracellular space] <-> Molybdate [periplasm]

7. H2O transport via diffusion (extracellular to periplasm)
   H2O [extracellular space] <-> H2O [periplasm]

8. proton transport via diffusion (extracellular to periplasm)
   H+ [extracellular space] <-> H+ [periplasm]

9. Malate transport via diffusion (extracellular to periplasm)
   L-Malate [extracellular space] <-> L-Malate [periplasm]

10. pyruvate transport via diffusion (extracellular to periplasm)
   Pyruvate [extracellular space] <-> Pyruvate [periplasm]

11. alpha-ketoglutarate transport via diffusion (extracellular to periplasm)
   2-Oxoglutarate [extracellular space] <-> 2-Oxoglutarate [periplasm]

12. hydrogen transport
   H2 [extracellular space] <-> H2 [periplasm]

13. sucrose transport transport via diffusion (extracellular to periplasm)
   Sucrose [extracellular space] <-> Sucrose [periplasm]

14. glucose transport via diffusion (extracellular to periplasm)
   D-Glucose [extracellular space] <-> D-Glucose [periplasm]

15. L-leucine transport via diffusion (extracellular to periplasm)
   L-Leucine [extracellular space] <-> L-Leucine [periplasm]

16. copper (Cu+2) transport via diffusion (extracellular to periplasm)
   Cu2+ [extracellular space] <-> Cu2+ [periplasm]

17. L-alanine transport via diffusion (extracellular to periplasm)
   L-Alanine [extracellular space] <-> L-Alanine [periplasm]

18. ammonia transport via diffusion (extracellular to periplasm)
   Ammonium [extracellular space] <-> Ammonium [periplasm]

19. L-arginine transport via diffusion (extracellular to periplasm)
   L-Arginine [extracellular space] <-> L-Arginine [periplasm]

20. sulfate transport via diffusion (extracellular to periplasm)
   Sulfate [extracellular space] <-> Sulfate [periplasm]

21. spermidine transport via diffusion (extracellular to periplasm)
   Spermidine [extracellular space] <-> Spermidine [periplasm]

22. L-proline transport via diffusion (extracellular to periplasm)
   L-Proline [extracellular space] <-> L-Proline [periplasm]

23. putrescine transport via diffusion (extracellular to periplasm)
   Putrescine [extracellular space] <-> Putrescine [periplasm]

24. Ethanol transport via diffusion (extracellular to periplasm)
   Ethanol [extracellular space] <-> Ethanol [periplasm]

25. L-histidine transport via diffusion (extracellular to periplasm)
   L-Histidine [extracellular space] <-> L-Histidine [periplasm]

26. oxygen transport via diffusion (extracellular to periplasm)
   O2 [extracellular space] <-> O2 [periplasm]

27. iron (III) transport via diffusion (extracellular to periplasm)
   Fe3+ [extracellular space] <-> Fe3+ [periplasm]

28. acetate transport via diffusion (extracellular to periplasm)
   Acetate [extracellular space] <-> Acetate [periplasm]

29. Manganese (Mn+2) transport via diffusion (extracellular to periplasm)
   Mn2+ [extracellular space] <-> Mn2+ [periplasm]

30. sodium transport via diffusion (extracellular to periplasm)
   Sodium [extracellular space] <-> Sodium [periplasm]

31. L-lysine transport via diffusion (extracellular to periplasm)
   L-Lysine [extracellular space] <-> L-Lysine [periplasm]

32. Urea transport via diffusion (extracellular to periplasm)
   Urea [extracellular space] <-> Urea [periplasm]

33. nitrate transport via diffusion (extracellular to periplasm)
   Nitrate [extracellular space] <-> Nitrate [periplasm]

34. fumarate transport via diffusion (extracellular to periplasm)
   Fumarate [extracellular space] <-> Fumarate [periplasm]

35. D-fructose transport via diffusion (extracellular to periplasm)
   D-Fructose [extracellular space] <-> D-Fructose [periplasm]

36. cobalt (Co+2) transport via diffusion (extracellular to periplasm)
   Co2+ [extracellular space] <-> Co2+ [periplasm]

37. succinate transport via diffusion (extracellular to periplasm)
   Succinate [extracellular space] <-> Succinate [periplasm]

38. Cyanate transport via diffusion (extracellular to periplasm)
   Cyanate [extracellular space] <-> Cyanate [periplasm]

39. phosphate transport via diffusion (extracellular to periplasm)
   Phosphate [extracellular space] <-> Phosphate [periplasm]

40. citrate transport via diffusion (extracellular to periplasm)
   Citrate [extracellular space] <-> Citrate [periplasm]

41. L-serine transport via diffusion (extracellular to periplasm)
   L-Serine [extracellular space] <-> L-Serine [periplasm]

42. CO2 transport via diffusion (extracellular to periplasm)
   CO2 [extracellular space] <-> CO2 [periplasm]

43. zinc (Zn+2) transport via diffusion (extracellular to periplasm)
   Zinc [extracellular space] <-> Zinc [periplasm]

44. magnesium (Mg+2) transport via diffusion (extracellular to periplasm)
   magnesium [extracellular space] <-> magnesium [periplasm]

Subsystem: Transport, Outer Membrane Porin